One subsystem of SRR9219900.asm1 (Gibbons-Lab/2021_microbiome_course_data), a genome-scale metabolic model of an organism or community that the file does not name: 4 reactions and 7 genes.
The model file names no subsystems; reactions are grouped by the subsystem or pathway that their identifiers have in BiGG, VMH, KEGG or MetaCyc, so a group may be only a fragment of its pathway.

- 3 Hydroxyphenylacetic acid C8H8O3 [periplasm] + H+ [periplasm] → 3 Hydroxyphenylacetic acid C8H8O3 [cytosol] + H+ [cytosol]. HPA permease, encoded by k141_93_27.
- 3 Hydroxyphenylacetic acid C8H8O3 + H+ + NADH + O2 → 3-4-Dihydroxyphenylacetate + H2O + NAD+ in the cytosol. HPA monooxygenase (EC 1.14.13.3, 1.14.14.9), encoded by k141_50_72.
- 5-Carboxy-2-oxohept-3-enedioate + H+ → 2-Hydroxyhepta-2-4-dienedioate + CO2 in the cytosol. OPET decarboxylase, encoded by k141_12_83.
- Phenylacetic acid [extracellular space] ⇌ Phenylacetic acid [periplasm]. Phenylacetic acid transport via outer membrane porin, encoded by k141_13_21 or k141_170_22 or k141_18_41 or k141_93_60.

Genes: k141_93_27, k141_50_72, k141_12_83, k141_13_21, k141_170_22, k141_18_41, k141_93_60

Subsystem: Aromatic Acid Breakdown